Glutathione metabolism in Caulobacter crescentus (strain NA1000 / CB15N)
Subsystem of Path2Models BMID000000141270, a genome-scale metabolic model of Caulobacter crescentus (strain NA1000 / CB15N). It holds 18 reactions and 42 genes.
The model assigns no subsystems; reactions are grouped by the KEGG pathway of their KEGG reaction, so a group may be only a fragment of its pathway. Arrows are two-way because the pipeline did not curate directions.

1. D-glucose-6-phosphate:NADP+ 1-oxidoreductase (MNXR2456_i), EC 1.1.1.49
   H(+) + 6-O-phosphono-D-glucono-1,5-lactone + NADPH <-> NADP(+) + beta-D-glucose 6-phosphate(2-)  (intracellular)
   Genes: zwf or MetaCyc_CCNA_02136_MONOMER

2. Isocitrate:NADP+ oxidoreductase (decarboxylating) (MNXR31729_i), EC 1.1.1.42
   CO(2) + 2-oxoglutarate + NADPH <-> NADP(+) + isocitrate(3-)  (intracellular)
   Genes: CCNA_02607

3. glutathione:NADP+ oxidoreductase (MNXR2826_i), EC 1.6.4.2, 1.8.1.7
   H(+) + glutathione disulfide(2-) + NADPH <-> NADP(+) + 2 glutathione  (intracellular)
   Genes: CCNA_02387 or MetaCyc_CCNA_02387_MONOMER

4. glutathione:hydrogen-peroxide oxidoreductase (MNXR2828_i), EC 1.11.1.9
   hydrogen peroxide + 2 glutathione <-> glutathione disulfide(2-) + 2 H2O  (intracellular)
   Genes: CCNA_01804 or MetaCyc_CCNA_01804_MONOMER or MetaCyc_CCNA_02273_MONOMER

5. glutathione:lipid-hydroperoxide oxidoreductase (MNXR59453_i), EC 1.11.1.12
   lipid + glutathione disulfide(2-) + 2 H2O <-> alkyl hydroperoxide + 2 glutathione  (intracellular)
   Genes: MetaCyc_CCNA_01804_MONOMER

6. gamma-L-glutamyl-L-cysteine:glycine ligase (ADP-forming) (MNXR2832_i), EC 6.3.2.3
   H(+) + glutathione + ADP + phosphate <-> glycine + ATP + L-gamma-glutamyl-L-cysteinate(1-)  (intracellular)
   Genes: CCNA_00140 or MetaCyc_CCNA_00140_MONOMER

7. L-glutamate:L-cysteine gamma-ligase (ADP-forming) (MNXR32879_i), EC 6.3.2.2
   H(+) + L-gamma-glutamyl-L-cysteinate(1-) + ADP + phosphate <-> ATP + L-cysteine zwitterion + L-glutamate  (intracellular)
   Genes: CCNA_03527 or MetaCyc_CCNA_03527_MONOMER

8. L-cysteinylglycine dipeptidase (MNXR718_i), EC 3.4.11.1, 3.4.11.2, 3.4.11.23, 3.4.13.-, 3.4.13.18, 3.4.13.3
   H2O + L-cysteinylglycine <-> glycine + L-cysteine zwitterion  (intracellular)
   Genes: CCNA_02566 or CCNA_01028 or CCNA_01763 or CCNA_03032 or MetaCyc_CCNA_03680_MONOMER or MetaCyc_CCNA_01202_MONOMER or MetaCyc_CCNA_02281_MONOMER or MetaCyc_CCNA_02566_MONOMER

9. R04951 (MNXR15854_i), EC 3.4.11.1, 3.4.11.2, 3.4.11.23, 3.4.13.-
   H2O + R-S-Cysteinylglycine <-> S-alkyl-L-cysteine + glycine  (intracellular)
   Genes: CCNA_02566 or CCNA_01028 or CCNA_01763 or CCNA_03032

10. (5-Glutamyl)-peptide:amino-acid 5-glutamyltransferase (MNXR48635_i), EC 2.3.2.2
   H2O + R-S-Glutathione <-> H(+) + R-S-Cysteinylglycine + L-glutamate  (intracellular)
   Genes: CCNA_00103 or CCNA_00565 or CCNA_01035

11. glutathione gamma-glutamylaminopeptidase (MNXR31648_i), EC 2.3.2.2, 3.4.11.4, 3.4.19.13
   H2O + glutathione <-> L-cysteinylglycine + L-glutamate  (intracellular)
   Genes: CCNA_00103 or CCNA_00565 or CCNA_01035

12. glutathione:L-amino-acid 5-glutamyltransferase (MNXR54737_i), EC 2.3.2.2
   H(+) + an L-amino acid + glutathione <-> 5-L-glutamyl amino acid + L-cysteinylglycine  (intracellular)
   Genes: CCNA_00103 or CCNA_00565 or CCNA_01035 or MetaCyc_CCNA_00103_MONOMER or MetaCyc_CCNA_00565_MONOMER or MetaCyc_CCNA_01035_MONOMER

13. (5-L-Glutamyl)-L-amino-acid 5-glutamyltransferase (cyclizing) (MNXR54280_i), EC 2.3.2.4
   H(+) + an L-amino acid + 5-oxo-L-prolinate <-> 5-L-glutamyl amino acid  (intracellular)

14. 5-oxo-L-proline amidohydrolase (ATP-hydrolysing) (MNXR33124_i), EC 3.5.2.9
   2 H2O + ATP + 5-oxo-L-prolinate <-> H(+) + ADP + L-glutamate + phosphate  (intracellular)
   Genes: CCNA_02454 or MetaCyc_CCNA_02454_MONOMER

15. RX:glutathione R-transferase (MNXR51629_i), EC 2.5.1.18
   hexyl group + R-S-Glutathione <-> glutathione + RX  (intracellular)
   Genes: CCNA_01182 or CCNA_01376 or CCNA_01602 or CCNA_02394 or CCNA_02516 or CCNA_02569 or CCNA_02936 or CCNA_02995 or CCNA_03068 or CCNA_03185 or fzlA

16. gamma-L-glutamyl-L-cysteinyl-glycine:spermidine ligase (ADP-forming) (MNXR2823_i), EC 6.3.1.8, 6.3.1.9
   H(+) + glutathionylspermidinium(2+) + ADP + phosphate <-> spermidine(3+) + ATP + glutathione  (intracellular)
   Genes: MetaCyc_CCNA_02446_MONOMER

17. 6-phospho-D-gluconate:NADP+ 2-oxidoreductase (decarboxylating) (MNXR2793_i), EC 1.1.1.-, 1.1.1.44
   CO(2) + D-ribulose 5-phosphate(2-) + NADPH <-> 6-phosphonatooxy-D-gluconate + NADP(+)  (intracellular)

18. L-ornithine carboxy-lyase (putrescine-forming) (MNXR3986_i), EC 4.1.1.17
   H(+) + L-ornithinium(1+) <-> putrescine + CO(2)  (intracellular)
   Genes: CCNA_00365 or MetaCyc_CCNA_00365_MONOMER